p-cymene degradation to p-cumate in an organism or community that the file does not name
Subsystem of C_beijerinckii_13821 (DriesClose/Validation-PaRMMoSaHN), a genome-scale metabolic model of an organism or community that the file does not name. It holds 5 reactions and 3 genes.

1. Benzaldehyde:NAD+ oxidoreductase, EC 1.2.1.29
   H2O + NAD + Benzaldehyde <-> 2 H+ + NADH + Benzoate  (cytosol)
   Genes: EGBHEG_04120 or EGBHEG_26430 or EGBHEG_26450
   KEGG R01419, R01486; MetaNetX MNXR96365

2. Gentisate aldehyde:NAD+ oxidoreductase, EC 1.2.1.29
   H2O + NAD + Gentisate aldehyde <-> 2 H+ + NADH + Gentisate  (cytosol)
   Genes: EGBHEG_04120 or EGBHEG_26430 or EGBHEG_26450
   KEGG R02655; MetaNetX MNXR105348

3. 4-Hydroxyphenylacetaldehyde:NAD+ oxidoreductase, EC 1.2.1.29
   H2O + NAD + 4-Hydroxyphenylacetaldehyde <-> 2 H+ + NADH + 4-Hydroxyphenylacetate  (cytosol)
   Genes: EGBHEG_04120 or EGBHEG_26430 or EGBHEG_26450
   MetaNetX MNXR95004

4. 3,4-Dihydroxyphenylacetaldehyde:NAD+ oxidoreductase, EC 1.2.1.29
   H2O + NAD + Protocatechuatealdehyde <-> 2 H+ + NADH + Homoprotocatechuate  (cytosol)
   Genes: EGBHEG_04120 or EGBHEG_26430 or EGBHEG_26450
   KEGG R03300; MetaNetX MNXR94831

5. p-cumic aldehyde:NAD+ oxidoreductase, EC 1.2.1.29
   H2O + NAD + Cuminaldehyde <-> 2 H+ + NADH + p-Cumate  (cytosol)
   Genes: EGBHEG_04120 or EGBHEG_26430 or EGBHEG_26450
   KEGG R05235; MetaNetX MNXR109411

Genes: EGBHEG_04120, EGBHEG_26430, EGBHEG_26450